One subsystem of MGYG000311145.gff (ParkinsonLab/ChickenGIT_modeling), a genome-scale metabolic model of an organism or community that the file does not name: 18 reactions and 7 genes.

1. 2-phospho-D-glycerate hydro-lyase (phosphoenolpyruvate-forming), EC 4.2.1.11
   2-Phospho-D-glycerate ⇌ H2O + Phosphoenolpyruvate  (cytosol)
   Genes: MGYG000311145_19_17759_19027

2. ATP:pyruvate 2-O-phosphotransferase, EC 2.7.1.40
   ADP + H+ + Phosphoenolpyruvate → ATP + Pyruvate  (cytosol)
   Genes: MGYG000311145_15_3979_2594

3. GTP:pyruvate 2-O-phosphotransferase, EC 2.7.1.40
   H+ + Phosphoenolpyruvate + GDP → Pyruvate + GTP  (cytosol)
   Genes: MGYG000311145_15_3979_2594

4. CTP:pyruvate 2-O-phosphotransferase, EC 2.7.1.40
   H+ + Phosphoenolpyruvate + CDP → Pyruvate + CTP  (cytosol)
   Genes: MGYG000311145_15_3979_2594

5. UTP:pyruvate 2-O-phosphotransferase, EC 2.7.1.40
   H+ + Phosphoenolpyruvate + UDP → Pyruvate + UTP  (cytosol)
   Genes: MGYG000311145_15_3979_2594

6. ITP:pyruvate 2-O-phosphotransferase, EC 2.7.1.40
   H+ + Phosphoenolpyruvate + IDP → Pyruvate + ITP  (cytosol)
   Genes: MGYG000311145_15_3979_2594

7. dATP:pyruvate 2-O-phosphotransferase, EC 2.7.1.40
   H+ + Phosphoenolpyruvate + dADP → Pyruvate + dATP  (cytosol)
   Genes: MGYG000311145_15_3979_2594

8. dGTP:pyruvate 2-O-phosphotransferase, EC 2.7.1.40
   H+ + Phosphoenolpyruvate + dGDP → Pyruvate + dGTP  (cytosol)
   Genes: MGYG000311145_15_3979_2594

9. NTP:pyruvate O2-phosphotransferase, EC 2.7.1.40
   H+ + Phosphoenolpyruvate + NDP → Pyruvate + NTP  (cytosol)
   Genes: MGYG000311145_15_3979_2594

10. D-fructose-1,6-bisphosphate D-glyceraldehyde-3-phosphate-lyase (glycerone-phosphate-forming), EC 4.1.2.13, 4.1.2.7
   D-fructose-1,6-bisphosphate ⇌ Glyceraldehyde3-phosphate + Glycerone-phosphate  (cytosol)
   Genes: MGYG000311145_6_8413_7526

11. D-glyceraldehyde-3-phosphate aldose-ketose-isomerase, EC 5.3.1.1
   Glyceraldehyde3-phosphate ⇌ Glycerone-phosphate  (cytosol)
   Genes: MGYG000311145_2_30322_29606

12. Sedoheptulose 1,7-bisphosphate D-glyceraldehyde-3-phosphate-lyase, EC 4.1.2.13, 4.1.2.7
   Sedoheptulose 1,7-bisphosphate ⇌ Glycerone-phosphate + D-Erythrose4-phosphate  (cytosol)
   Genes: MGYG000311145_6_8413_7526

13. D-Fructose 1-phosphate D-glyceraldehyde-3-phosphate-lyase, EC 4.1.2.13, 4.1.2.7
   D-fructose-1-phosphate ⇌ Glycerone-phosphate + D-Glyceraldehyde  (cytosol)
   Genes: MGYG000311145_6_8413_7526

14. beta-D-fructose-1,6-bisphosphate D-glyceraldehyde-3-phosphate-lyase (glycerone-phosphate-forming), EC 4.1.2.13, 4.1.2.7
   1,6-di-O-phosphonato-beta-D-fructofuranose ⇌ Glyceraldehyde3-phosphate + Glycerone-phosphate  (cytosol)
   Genes: MGYG000311145_6_8413_7526

15. D-Glyceraldehyde-3-phosphate:NAD+ oxidoreductase(phosphorylating), EC 1.2.1.12
   Phosphate + NAD + Glyceraldehyde3-phosphate ⇌ H+ + NADH + 1,3-Bisphospho-D-glycerate  (cytosol)
   Genes: MGYG000311145_1_159702_158695

16. ATP:3-phospho-D-glycerate 1-phosphotransferase, EC 2.7.2.3
   ATP + 3-Phosphoglycerate ⇌ ADP + 1,3-Bisphospho-D-glycerate  (cytosol)
   Genes: MGYG000311145_2_31523_30375

17. 2-Phospho-D-glycerate 2,3-phosphomutase, EC 5.4.2.12
   2-Phospho-D-glycerate ⇌ 3-Phosphoglycerate  (cytosol)
   Genes: MGYG000311145_1_60204_58828

18. 3-Phospho-D-erythronate hydro-lyase, EC 4.2.1.11
   3-Phospho-D-erythronate ⇌ H2O + Phosphoenol-4-deoxy-3-tetrulosonate  (cytosol)
   Genes: MGYG000311145_19_17759_19027

Subsystem: glycolysis II (from fructose 6-phosphate)